One subsystem of CD196_heme (qBioTurin/EpiCell_CDifficile), a genome-scale metabolic model of Clostridioides difficile CD196: 8 reactions and 7 genes.
The model file names no subsystems; reactions are grouped by the subsystem or pathway that their identifiers have in BiGG, VMH, KEGG or MetaCyc, so a group may be only a fragment of its pathway.

1. adenosylcobinamide-phosphate synthase, EC 6.3.1.10
   ATP + adenosyl-cobyric acid + 1-Aminopropan-2-ol → H+ + phosphate + ADP + Adenosyl cobinamide  (cytosol)
   Genes: 645462.11.peg.3414

2. adenosylcobinamide-phosphate synthase, EC 6.3.1.10
   ATP + adenosyl-cobyric acid + D-1-Aminopropan-2-ol O-phosphate → H+ + phosphate + Adenosyl cobinamide phosphate + ADP  (cytosol)
   Genes: 645462.11.peg.3414

3. precorrin-4 C11-methyltransferase, EC 2.1.1.133
   S-Adenosyl-L-methionine + cobalt-precorrin 4 → H+ + S-Adenosyl-L-homocysteine + cobalt-precorrin 5  (cytosol)
   Genes: 645462.11.peg.3407

4. precorrin-5 C1-methyltransferase, EC 2.1.1.-
   H2O + S-Adenosyl-L-methionine + cobalt-precorrin 5 → H+ + acetaldehyde + S-Adenosyl-L-homocysteine + cobalt-precorrin 6  (cytosol)
   Genes: 645462.11.peg.3406

5. precorrin-6Y C5,15-methyltransferase (decarboxylating), EC 2.1.1.132
   2 S-Adenosyl-L-methionine + cobalt-dihydro-precorrin 6 → H+ + CO2 + 2 S-Adenosyl-L-homocysteine + cobalt-precorrin 8  (cytosol)
   Genes: 645462.11.peg.3408

6. precorrin-8X methylmutase, EC 5.4.99.60
   cobalt-precorrin 8 ⇌ Cobyrinate  (cytosol)
   Genes: 645462.11.peg.3411

7. Cob(II)yrinate a,c-diamide synthase (glutamine-hydrolysing)
   H2O + 2 ATP + 2 L-glutamine + Cobyrinate → H+ + 2 L-glutamate(1-) + Diphosphate + 2 ADP + Cob(II)yrinate a,c diamide  (cytosol)
   Genes: 645462.11.peg.3415

8. cob(II)yrinic acid a,c-diamide reductase
   NADH + 2 Cob(II)yrinate a,c diamide → H+ + NAD+ + 2 Cob(I)yrinate a,c diamide  (cytosol)
   Genes: 645462.11.peg.3368

Subsystem: Vitamins and Cofactor Biosynthesis